EMBL GEMs Clostridium sulfidigenes 113A: Transport, Outer Membrane Porin
Organism: Clostridium sulfidigenes 113A
63 reactions and 1 gene.
The model file names no subsystems; reactions are grouped by the subsystem or pathway that their identifiers have in BiGG, VMH, KEGG or MetaCyc, so a group may be only a fragment of its pathway.

1. 23cAMP transport via diffusion (extracellular to periplasm) (23CAMPtex)
   2',3'-Cyclic AMP [extracellular space] <=> 2',3'-Cyclic AMP [periplasm]

2. 23cCMP transport via diffusion (extracellular to periplasm) (23CCMPtex)
   2',3'-Cyclic CMP [extracellular space] <=> 2',3'-Cyclic CMP [periplasm]

3. 23cGMP transport via diffusion (extracellular to periplasm) (23CGMPtex)
   2',3'-Cyclic GMP [extracellular space] <=> 2',3'-Cyclic GMP [periplasm]

4. 23cUMP transport via diffusion (extracellular to periplasm) (23CUMPtex)
   2',3'-Cyclic UMP [extracellular space] <=> 2',3'-Cyclic UMP [periplasm]

5. LalaDgluMdap (tripeptide) transport via diffusion (extracellular to periplasm) (3PEPTtex)
   L-alanine-D-glutamate-meso-2,6-diaminoheptanedioate [extracellular space] <=> L-alanine-D-glutamate-meso-2,6-diaminoheptanedioate [periplasm]

6. Acetoacetate transport via diffusion (extracellular to periplasm) (ACACtex)
   Acetoacetate [extracellular space] <=> Acetoacetate [periplasm]

7. Acetate transport via diffusion (extracellular to periplasm) (ACtex)
   Acetate [extracellular space] <=> Acetate [periplasm]
   Genes: WP_035129248.1

8. Adenine transport via diffusion (extracellular to periplasm) (ADEtex)
   Adenine [extracellular space] <=> Adenine [periplasm]

9. Agmatine transport via diffusion (extracellular to periplasm) (AGMtex)
   Agmatine [extracellular space] <=> Agmatine [periplasm]

10. GlcNAc-anhMurNAc transport via diffusion (extracellular to periplasm) (ANHGMtex)
   N-Acetyl-D-glucosamine(anhydrous)N-Acetylmuramic acid [extracellular space] <=> N-Acetyl-D-glucosamine(anhydrous)N-Acetylmuramic acid [periplasm]

11. L-aspartate transport via diffusion (extracellular to periplasm) (ASPtex)
   L-Aspartate [extracellular space] <=> L-Aspartate [periplasm]

12. Butyrate transport via diffusion (extracellular to periplasm) (BUTtex)
   Butyrate (n-C4:0) [extracellular space] <=> Butyrate (n-C4:0) [periplasm]
   Genes: WP_035129248.1

13. Calcium (Ca+2) transport via diffusion (extracellular to periplasm) (CA2tex), EC 3.6.3.8
   Calcium [extracellular space] <=> Calcium [periplasm]
   Genes: WP_035129248.1

14. Cadmium (Cd+2) transport via diffusion (extracellular to periplasm) (CD2tex)
   Cadmium [extracellular space] <=> Cadmium [periplasm]
   Genes: WP_035129248.1

15. Citrate transport via diffusion (extracellular to periplasm) (CITtex)
   Citrate [extracellular space] <=> Citrate [periplasm]

16. Chloride (Cl-1) transport via diffusion (extracellular to periplasm) (CLtex)
   Chloride [extracellular space] <=> Chloride [periplasm]
   Genes: WP_035129248.1

17. CO2 transport via diffusion (extracellular to periplasm) (CO2tex)
   CO2 [extracellular space] <=> CO2 [periplasm]
   Genes: WP_035129248.1

18. Cobalt (Co+2) transport via diffusion (extracellular to periplasm) (COBALT2tex)
   Co2+ [extracellular space] <=> Co2+ [periplasm]
   Genes: WP_035129248.1

19. Copper (Cu+2) transport via diffusion (extracellular to periplasm) (CU2tex)
   Cu2+ [extracellular space] <=> Cu2+ [periplasm]
   Genes: WP_035129248.1

20. L-cysteine transport via diffusion (extracellular to periplasm) (CYStex)
   L-Cysteine [extracellular space] <=> L-Cysteine [periplasm]

21. Cytidine transport via diffusion (extracellular to periplasm) (CYTDtex)
   Cytidine [extracellular space] <=> Cytidine [periplasm]

22. D-Alanine transport via diffusion (extracellular to periplasm) (DALAtex)
   D-Alanine [extracellular space] <=> D-Alanine [periplasm]

23. Ethanol transport via diffusion (extracellular to periplasm) (ETOHtex)
   Ethanol [extracellular space] <=> Ethanol [periplasm]
   Genes: WP_035129248.1

24. Iron (II) transport via diffusion (extracellular to periplasm) (FE2tex)
   Fe2+ [extracellular space] <=> Fe2+ [periplasm]
   Genes: WP_035129248.1

25. Iron (III) transport via diffusion (extracellular to periplasm) (FE3tex)
   Fe3+ [extracellular space] <=> Fe3+ [periplasm]
   Genes: WP_035129248.1

26. Formate transport via diffusion (extracellular to periplasm) (FORtex)
   Formate [extracellular space] <=> Formate [periplasm]
   Genes: WP_035129248.1

27. Glucose transport via diffusion (extracellular to periplasm) (GLCtex)
   D-Glucose [extracellular space] <=> D-Glucose [periplasm]

28. D-glucuronat transport via diffusion (extracellular to periplasm) (GLCURtex)
   D-Glucuronate [extracellular space] <=> D-Glucuronate [periplasm]
   Genes: WP_035129248.1

29. Glycerol transport via diffusion (extracellular to periplasm) (GLYCtex)
   Glycerol [extracellular space] <=> Glycerol [periplasm]
   Genes: WP_035129248.1

30. Guanosine transport via diffusion (extracellular to periplasm) (GSNtex)
   Guanosine [extracellular space] <=> Guanosine [periplasm]

31. H2O transport via diffusion (extracellular to periplasm) (H2Otex)
   H2O [extracellular space] <=> H2O [periplasm]
   Genes: WP_035129248.1 (can also be spontaneous)

32. Hydrogen transport via diffusion (extracellular to periplasm) (H2tex)
   H2 [extracellular space] <=> H2 [periplasm]
   Genes: WP_035129248.1

33. L-histidine transport via diffusion (extracellular to periplasm) (HIStex)
   L-Histidine [extracellular space] <=> L-Histidine [periplasm]

34. Proton transport via diffusion (extracellular to periplasm) (Htex)
   H+ [extracellular space] <=> H+ [periplasm]
   Genes: WP_035129248.1

35. Hypoxanthine transport via diffusion (extracellular to periplasm) (HYXNtex)
   Hypoxanthine [extracellular space] <=> Hypoxanthine [periplasm]
   Genes: WP_035129248.1

36. L-isoleucine transport via diffusion (extracellular to periplasm) (ILEtex)
   L-Isoleucine [extracellular space] <=> L-Isoleucine [periplasm]
   Genes: WP_035129248.1

37. Potassium transport via diffusion (extracellular to periplasm) (Ktex)
   Potassium [extracellular space] <=> Potassium [periplasm]
   Genes: WP_035129248.1

38. L-leucine transport via diffusion (extracellular to periplasm) (LEUtex)
   L-Leucine [extracellular space] <=> L-Leucine [periplasm]
   Genes: WP_035129248.1

39. L-lysine transport via diffusion (extracellular to periplasm) (LYStex)
   L-Lysine [extracellular space] <=> L-Lysine [periplasm]
   Genes: WP_035129248.1

40. Methanol transport via diffusion (extracellular to periplasm) (MEOHtex)
   Methanol [extracellular space] <=> Methanol [periplasm]
   Genes: WP_035129248.1

41. Magnesium (Mg+2) transport via diffusion (extracellular to periplasm) (MG2tex)
   Magnesium [extracellular space] <=> Magnesium [periplasm]
   Genes: WP_035129248.1

42. Manganese (Mn+2) transport via diffusion (extracellular to periplasm) (MNtex)
   Mn2+ [extracellular space] <=> Mn2+ [periplasm]
   Genes: WP_035129248.1

43. Nitrious oxide transport via diffusion (extracellular to periplasm) (N2Otex)
   Nitrous oxide [extracellular space] <=> Nitrous oxide [periplasm]

44. Sodium transport via diffusion (extracellular to periplasm) (NAtex)
   Sodium [extracellular space] <=> Sodium [periplasm]
   Genes: WP_035129248.1

45. Ammonia transport via diffusion (extracellular to periplasm) (NH4tex)
   Ammonium [extracellular space] <=> Ammonium [periplasm]
   Genes: WP_035129248.1 (can also be spontaneous)

46. Nickel transport via diffusion (extracellular to periplasm) (NI2tex)
   Nickel [extracellular space] <=> Nickel [periplasm]
   Genes: WP_035129248.1

47. Nitrite transport via diffusion (extracellular to periplasm) (NO2tex)
   Nitrite [extracellular space] <=> Nitrite [periplasm]
   Genes: WP_035129248.1

48. Nitrate transport via diffusion (extracellular to periplasm) (NO3tex)
   Nitrate [extracellular space] <=> Nitrate [periplasm]
   Genes: WP_035129248.1

49. Phosphate transport via diffusion (extracellular to periplasm) (PItex)
   Phosphate [extracellular space] <=> Phosphate [periplasm]
   Genes: WP_035129248.1

50. Pantothenate transport via diffusion (extracellular to periplasm) (PNTOtex)
   (R)-Pantothenate [extracellular space] <=> (R)-Pantothenate [periplasm]

51. Propionate transport via diffusion (PPAtex)
   Propionate (n-C3:0) [extracellular space] <=> Propionate (n-C3:0) [periplasm]
   Genes: WP_035129248.1

52. L-Prolinylglycine transport via diffusion (extracellular to periplasm) (PROGLYtex)
   L-Prolinylglycine [extracellular space] <=> L-Prolinylglycine [periplasm]

53. Putrescine transport via diffusion (extracellular to periplasm) (PTRCtex)
   Putrescine [extracellular space] <=> Putrescine [periplasm]

54. Pyruvate transport via diffusion (extracellular to periplasm) (PYRtex)
   Pyruvate [extracellular space] <=> Pyruvate [periplasm]
   Genes: WP_035129248.1

55. Ribose transport via diffusion (extracellular to periplasm) (RIBtex)
   D-Ribose [extracellular space] <=> D-Ribose [periplasm]

56. L-serine transport via diffusion (extracellular to periplasm) (SERtex)
   L-Serine [extracellular space] <=> L-Serine [periplasm]

57. Sulfate transport via diffusion (extracellular to periplasm) (SO4tex)
   Sulfate [extracellular space] <=> Sulfate [periplasm]
   Genes: WP_035129248.1

58. Succinate transport via diffusion (extracellular to periplasm) (SUCCtex)
   Succinate [extracellular space] <=> Succinate [periplasm]

59. Taurine transport via diffusion (extracellular to periplasm) (TAURtex)
   Taurine [extracellular space] <=> Taurine [periplasm]
   Genes: WP_035129248.1

60. L-threonine transport via diffusion (extracellular to periplasm) (THRtex)
   L-Threonine [extracellular space] <=> L-Threonine [periplasm]

61. Thiosulfate transport via diffusion (extracellular to periplasm) (TSULtex)
   Thiosulfate [extracellular space] <=> Thiosulfate [periplasm]
   Genes: WP_035129248.1

62. L-valine transport via diffusion (extracellular to periplasm) (VALtex)
   L-Valine [extracellular space] <=> L-Valine [periplasm]
   Genes: WP_035129248.1

63. Zinc (Zn+2) transport via diffusion (extracellular to periplasm) (Zn2tex)
   Zinc [extracellular space] <=> Zinc [periplasm]
   Genes: WP_035129248.1